One subsystem of The Consensus Genome-Scale Metabolic Model of Yeast (hongzhonglu/digital_cell_course), a genome-scale metabolic model of Saccharomyces cerevisiae S288C: 6 reactions.

1. H2O transport, cytoplasm-Golgi membrane
   H2O [cytoplasm] ⇌ H2O [Golgi membrane]

2. phosphate transport, cytoplasm-Golgi membrane
   phosphate [cytoplasm] ⇌ phosphate [Golgi membrane]

3. H+ transport, cytoplasm-Golgi membrane
   H+ [cytoplasm] ⇌ H+ [Golgi membrane]

4. carbon dioxide transport, cytoplasm-Golgi membrane
   CO2 [cytoplasm] ⇌ CO2 [Golgi membrane]

5. ATP transport, cytoplasm-Golgi membrane
   ATP [cytoplasm] ⇌ ATP [Golgi membrane]

6. ADP transport, cytoplasm-Golgi membrane
   ADP [cytoplasm] ⇌ ADP [Golgi membrane]

Subsystem: Transport [c, gm]